One carbon pool by folate in an organism or community that the file does not name
Subsystem of SRR9206170.asm1 (Gibbons-Lab/2021_microbiome_course_data), a genome-scale metabolic model of an organism or community that the file does not name. It holds 3 reactions and 5 genes.
The model file names no subsystems; reactions are grouped by the subsystem or pathway that their identifiers have in BiGG, VMH, KEGG or MetaCyc, so a group may be only a fragment of its pathway.

- 7,8-Dihydrofolate + H+ + NADH -> NAD+ + 5,6,7,8-Tetrahydrofolate in the cytosol. Dihydrofolate reductase (NAD+) (EC 1.5.1.3), encoded by k141_46_13 or k141_477_13.
- S Aminomethyldihydrolipoylprotein CH6NS2X + 5,6,7,8-Tetrahydrofolate -> Dihydrolipolprotein H2S2X + 5,10-Methylenetetrahydrofolate + Ammonium in the cytosol. Glycine cleavage complex (EC 2.1.2.10), encoded by k141_227_15 or k141_661_14.
- N1-(5-Phospho-D-ribosyl)glycinamide + H2O + 5,10-Methenyltetrahydrofolate -> N2-Formyl-N1-(5-phospho-D-ribosyl)glycinamide + 2 H+ + 5,6,7,8-Tetrahydrofolate in the cytosol. FGFT_1, encoded by k141_447_32.